Tryptophan metabolism in Bacillus anthracis (strain CDC 684 / NRRL 3495)
Subsystem of Path2Models BMID000000141560, a genome-scale metabolic model of Bacillus anthracis (strain CDC 684 / NRRL 3495). It holds 22 reactions and 24 genes.
The model assigns no subsystems; reactions are grouped by the KEGG pathway of their KEGG reaction, so a group may be only a fragment of its pathway. Arrows are two-way because the pipeline did not curate directions.

reaction | equation | compartment | EC | gene rule | PMID
MNXR1863_i: (S)-3-Hydroxybutanoyl-CoA hydro-lyase | H2O + crotonoyl-CoA(4-) ⇌ (S)-3-hydroxybutanoyl-CoA(4-) | intracellular | 4.2.1.-, 4.2.1.116, 4.2.1.17, 4.2.1.55 | BAMEG_4795 | -
MNXR2899_i: (S)-3-Hydroxybutanoyl-CoA:NAD+ oxidoreductase | H(+) + NADH(2-) + acetoacetyl-CoA(4-) ⇌ (S)-3-hydroxybutanoyl-CoA(4-) + NAD(+) | intracellular | 1.1.1.157, 1.1.1.211, 1.1.1.35 | BAMEG_5303 or BAMEG_5632 | -
MNXR103_i: 2-oxoadipate dehydrogenase complex | CoA + 2-oxoadipate(2-) + NAD(+) ⇌ NADH(2-) + CO(2) + glutaryl-CoA(5-) | intracellular | 1.2.1.52, 1.2.4.2, 1.8.1.4, 2.3.1.61 | BAMEG_3322 | -
MNXR3106_i: 3-(indol-3-yl)pyruvate carboxy-lyase [(2-indol-3-yl)acetaldehyde-forming] | H(+) + 3-(indol-3-yl)pyruvate ⇌ CO(2) + indole-3-acetaldehyde | intracellular | 4.1.1.43, 4.1.1.74 | BAMEG_2115 | -
MNXR654_i: Indole-3-acetaldehyde:NAD+ oxidoreductase | H2O + indole-3-acetaldehyde + NAD(+) ⇌ 2 H(+) + NADH(2-) + indole-3-acetate | intracellular | 1.2.1.3 | BAMEG_1021 or BAMEG_1765 or BAMEG_3300 | -
MNXR55042_i: Indole-3-acetamide amidohydrolase | H2O + indole-3-acetamide ⇌ NH4(+) + indole-3-acetate | intracellular | 3.5.1.4 | BAMEG_2001 or BAMEG_2519 or BAMEG_2669 | -
MNXR280_i: 5-Hydroxykynurenamine:oxygen oxidoreductase(deaminating)(flavin-containing) | H2O + 5-hydroxykynurenamine + dioxygen ⇌ NH4(+) + H2O + hydrogen peroxide + quinoline-4,6-diol | intracellular | 1.4.3.4 | BAMEG_2568 or BAMEG_2666 | -
MNXR54910_i: 3-Hydroxykynurenamine:oxygen oxidoreductase(deaminating)(flavin-containing) | dioxygen + 3-Hydroxykynurenamine ⇌ NH4(+) + hydrogen peroxide + quinoline-4,8-diol | intracellular | 1.4.3.4 | BAMEG_2568 or BAMEG_2666 | -
MNXR276_i: 5-Hydroxytryptamine:oxygen oxidoreductase(deaminating)(flavin-containing) | H(+) + H2O + serotonin + dioxygen ⇌ H(+) + (5-hydroxyindol-3-yl)acetaldehyde + NH4(+) + hydrogen peroxide | intracellular | 1.4.3.21, 1.4.3.22, 1.4.3.4 | BAMEG_2568 or BAMEG_2666 | -
MNXR275_i: 5-Hydroxyindoleacetaldehyde:NAD+ oxidoreductase | 2 H(+) + NADH(2-) + (5-hydroxyindol-3-yl)acetate ⇌ (5-hydroxyindol-3-yl)acetaldehyde + H2O + NAD(+) | intracellular | 1.2.1.3 | BAMEG_1021 or BAMEG_1765 or BAMEG_3300 | -
MNXR274_i: 5-hydroxyindoleacetaldehyde:oxygen oxidoreductase | H(+) + (5-hydroxyindol-3-yl)acetate + hydrogen peroxide ⇌ (5-hydroxyindol-3-yl)acetaldehyde + H2O + dioxygen | intracellular | 1.2.3.1 | BAMEG_1021 or BAMEG_1765 or BAMEG_3300 | -
MNXR46091_i: R02670 | 2 H(+) + 2 hydrogen peroxide + 2 superoxide + Cinnavalininate ⇌ 2 3-hydroxyanthranilate + 4 dioxygen | intracellular | 1.11.1.21, 1.11.1.6 | BAMEG_1447 or BAMEG_1578 or BAMEG_3423 or BAMEG_3714 | -
MNXR2978_i: 3-Hydroxy-L-kynurenine hydrolase | H2O + 3-hydroxy-L-kynurenine zwitterion ⇌ H(+) + L-alanine zwitterion + 3-hydroxyanthranilate | intracellular | 3.7.1.3 | BAMEG_1842 | -
MNXR3226_i: Formylkynurenine hydrolase | H(+) + N-formylanthranilate + L-alanine zwitterion ⇌ N-formyl-L-kynurenine zwitterion + H2O | intracellular | 3.7.1.3 | BAMEG_1842 | -
MNXR2258_i: N-Formyl-L-kynurenine amidohydrolase | H(+) + L-kynurenine zwitterion + formate ⇌ N-formyl-L-kynurenine zwitterion + H2O | intracellular | 3.5.1.9 | BAMEG_1843 | -
MNXR5138_i: L-tryptophan:oxygen 2,3-oxidoreductase (decyclizing) | dioxygen + L-tryptophan zwitterion ⇌ N-formyl-L-kynurenine zwitterion | intracellular | 1.13.11.11, 1.13.11.52 | BAMEG_1844 | -
MNXR3184_i: L-Kynurenine hydrolase | H2O + L-kynurenine zwitterion ⇌ H(+) + anthranilate + L-alanine zwitterion | intracellular | 3.7.1.3 | BAMEG_1842 | -
MNXR9861_i: N-Formylanthranilate amidohydrolase | H2O + N-formylanthranilate ⇌ H(+) + anthranilate + formate | intracellular | 3.5.1.9 | BAMEG_1843 | -
MNXR9863_i: Aryl-formylamine amidohydrolase | H2O + 5-hydroxy-N-formylkynurenine ⇌ H(+) + 5-hydroxy-L-kynurenine + formate | intracellular | 3.5.1.9 | BAMEG_1843 | -
MNXR21194_i: substrate,reduced-flaboprotein:oxygen oxidoreductase (RH-hydroxylating or -epoxidizing) | H2O + an oxidized flavoprotein + 6-hydroxymelatonin ⇌ melatonin + a reduced flavoprotein + dioxygen | intracellular | 1.14.14.1 | BAMEG_1392 | -
MNXR5148_i: Tryptamine:oxygen oxidoreductase(deaminating) | H(+) + H2O + dioxygen + tryptaminium ⇌ H(+) + NH4(+) + hydrogen peroxide + indole-3-acetaldehyde | intracellular | 1.4.3.21, 1.4.3.22, 1.4.3.4 | BAMEG_2568 or BAMEG_2666 | -
MNXR341_i: Acetyl-CoA:acetyl-CoA C-acetyltransferase | CoA + acetoacetyl-CoA(4-) ⇌ 2 acetyl-CoA(4-) | intracellular | 2.3.1.16, 2.3.1.9 | BAMEG_0946 or BAMEG_4280 or BAMEG_5633 | -